One subsystem of Gut microbiome atlas model msp_0935, a genome-scale metabolic model of Peptostreptococcus anaerobius (metagenomic species pangenome msp_0935): 6 reactions.
The model file names no subsystems; reactions are grouped by the subsystem or pathway that their identifiers have in BiGG, VMH, KEGG or MetaCyc, so a group may be only a fragment of its pathway.

reaction | equation | compartment | EC | gene rule | PMID
N-Formylanthranilate amidohydrolase | H2O + Formylanthranilate ⇌ Formate + H+ + Anthranilate | cytosol | 3.5.1.9 | - | -
N-Formyl-L-kynurenine amidohydrolase | H2O + N-Formylkynurenine ⇌ Formate + H+ + L-Kynurenine | cytosol | 3.5.1.9 | - | -
Aryl-formylamine amidohydrolase | H2O + 5-Hydroxy-N-formylkynurenine ⇌ Formate + H+ + 5-Hydroxykynurenine | cytosol | 3.5.1.9 | - | -
Indole-3-acetaldehyde:NAD+ oxidoreductase | H2O + NAD + Indoleacetaldehyde → NADH + 2 H+ + Indoleacetate | cytosol | 1.2.1.3 | - | -
Indole-3-acetamide amidohydrolase | H2O + Indole-3-acetamide → NH3 + Indoleacetate | cytosol | 3.5.1.4 | - | -
5-Hydroxyindoleacetaldehyde:NAD+ oxidoreductase | H2O + NAD + 5-Hydroxyindoleacetaldehyde → NADH + 2 H+ + 5-Hydroxyindoleacetate | cytosol | 1.2.1.3 | - | -

Subsystem: Tryptophan metabolism